AGORA2 Campylobacter jejuni subsp jejuni CG8421: Glycerophospholipid metabolism
Organism: Campylobacter jejuni subsp jejuni CG8421
136 reactions and 35 genes.

1. S-adenosylhomocysteine nucleosidase, EC 3.2.2.9
   S-Adenosyl-L-homocysteine + Water => Adenine + S-Ribosyl-L-homocysteine  (cytosol)

2. 14-methyl-hexa-decanoyl-ACP[acyl-carrier-protein] transferase, EC 2.3.1.180
   14-methyl-hexa-decanoyl-ACP + Coenzyme A <=> acyl carrier protein + fa12coa,Anteiso-C17:0 CoA Anteisoheptadecanoyl-CoA  (cytosol)
   Genes: CJ8421_RS00600 or WP_002860590.1

3. 2-methylbutanoyl-CoA[acyl-carrier-protein] transferase, EC 2.3.1.180
   2-methylbutanoyl-CoA(4-) + acyl carrier protein <=> 2-methylbutanoyl-ACP,2-methylbutyryl-ACP + Coenzyme A  (cytosol)
   Genes: WP_002860590.1 or CJ8421_RS00600

4. 12-methyl-tetra-decanoyl-ACP[acyl-carrier-protein] transferase, EC 2.3.1.180
   12-methyl-tetra-decanoyl-ACP + Coenzyme A <=> acyl carrier protein + fa4coa,Anteiso-C15:0 CoA Anteisopentadecanoyl-CoA  (cytosol)
   Genes: WP_002860590.1 or CJ8421_RS00600

5. 2-methylpropionyl-CoA[acyl-carrier-protein] transferase, EC 2.3.1.180
   acyl carrier protein + isobutyryl-CoA(4-) <=> 2-methylpropionyl-ACP,isobutyryl-ACP + Coenzyme A  (cytosol)
   Genes: CJ8421_RS00600 or WP_002860590.1

6. 14-methyl-pentadecanoyl-ACP[acyl-carrier-protein] transferase, EC 2.3.1.180
   14-methyl-pentadecanoyl-ACP + Coenzyme A <=> acyl carrier protein + fa6coa,Iso-C16:0 CoA Isohexadecanoyl-CoA  (cytosol)
   Genes: WP_002860590.1 or CJ8421_RS00600

7. 15-methyl-hexa-decanoyl-ACP[acyl-carrier-protein] transferase, EC 2.3.1.180
   15-methyl-hexa-decanoyl-ACP + Coenzyme A <=> acyl carrier protein + fa11coa, Iso-C17:0 CoA Isoheptadecanoyl-CoA  (cytosol)
   Genes: CJ8421_RS00600 or WP_002860590.1

8. 13-methyl-tetra-decanoyl-ACP[acyl-carrier-protein] transferase, EC 2.3.1.180
   13-methyl-tetra-decanoyl-ACP + Coenzyme A <=> acyl carrier protein + fa3coa,Iso-C15:0 CoA Isopentadecanoyl-CoA  (cytosol)
   Genes: CJ8421_RS00600 or WP_002860590.1

9. 12-methyl-tridecanoyl-ACP[acyl-carrier-protein] transferase, EC 2.3.1.180
   12-methyl-tridecanoyl-ACP + Coenzyme A <=> acyl carrier protein + fa1coa,Iso-C14:0 CoA Isotetradecanoyl-CoA  (cytosol)
   Genes: WP_002860590.1 or CJ8421_RS00600

10. 3-methylbutanoyl-CoA[acyl-carrier-protein] transferase, EC 2.3.1.180
   acyl carrier protein + Isovaleryl-CoA <=> 3-methylbutanoyl-ACP,isovaleryl-ACP + Coenzyme A  (cytosol)
   Genes: WP_002860590.1 or CJ8421_RS00600

11. Malonyl CoAacyl carrier protein S malonyltransferase
   acyl carrier protein + Malonyl-CoA => Coenzyme A + Malonyl-[acyl-carrier protein]  (cytosol)
   Genes: CJ8421_RS00600 or WP_002860590.1

12. hexadecanoyl-ACP[acyl-carrier-protein] transferase, EC 2.3.1.180
   Coenzyme A + Palmitoyl-ACP (n-C16:0ACP) <=> acyl carrier protein + Palmitoyl-CoA (n-C16:0CoA)  (cytosol)
   Genes: CJ8421_RS00600 or WP_002860590.1

13. stearyl-ACP[acyl-carrier-protein] transferase, EC 2.3.1.180
   Coenzyme A + Octadecanoyl-ACP (n-C18:0ACP) <=> acyl carrier protein + Stearoyl-CoA (n-C18:0CoA)  (cytosol)
   Genes: CJ8421_RS00600 or WP_002860590.1

14. tetradecanoyl-ACP[acyl-carrier-protein] transferase, EC 2.3.1.180
   Coenzyme A + Myristoyl-ACP (n-C14:0ACP) <=> acyl carrier protein + Tetradecanoyl-CoA (n-C14:0CoA)  (cytosol)
   Genes: WP_002860590.1 or CJ8421_RS00600

15. myristoyl-1-acylglycerol-3-phosphate O-acyltransferase, EC 2.3.1.51
   1-tetradecanoyl-sn-glycerol 3-phosphate + Tetradecanoyl-CoA (n-C14:0CoA) => Coenzyme A + 1,2-ditetradecanoyl-sn-glycerol 3-phosphate  (cytosol)
   Genes: WP_002859918.1 or CJ8421_RS02535

16. CDP-diacylglycerol synthetase (n-C14:0), EC 2.7.7.41
   CTP + proton + 1,2-ditetradecanoyl-sn-glycerol 3-phosphate => CDP-1,2-ditetradecanoylglycerol + Diphosphate  (cytosol)
   Genes: WP_002860791.1 or CJ8421_RS06685

17. Phosphatidylglycerol synthase (n-C14:0), EC 2.7.8.5
   CDP-1,2-ditetradecanoylglycerol + Glycerol 3-phosphate => CMP + proton + Phosphatidylglycerophosphate (ditetradecanoyl, n-C14:0)  (cytosol)
   Genes: WP_002853053.1 or CJ8421_RS05295

18. phosphatidylglycerol phosphate phosphatase (n-C14:0), EC 3.1.3.27
   Water + Phosphatidylglycerophosphate (ditetradecanoyl, n-C14:0) => Phosphatidylglycerol (ditetradecanoyl, n-C14:0) + hydrogenphosphate  (cytosol)
   Genes: CJ8421_RS07950 or WP_002851418.1

19. Phosphatidylserine syntase (n-C14:0), EC 2.7.8.8
   CDP-1,2-ditetradecanoylglycerol + L-serine => CMP + proton + phosphatidylserine (ditetradecanoyl, n-C14:0)  (cytosol)
   Genes: CJ8421_RS05530 or WP_002859122.1

20. Phosphatidylserine decarboxylase (n-C14:0), EC 4.1.1.65
   proton + phosphatidylserine (ditetradecanoyl, n-C14:0) => Carbon dioxide + phosphatidylethanolamine (ditetradecanoyl, n-C14:0)  (cytosol)
   Genes: CJ8421_RS04180 or WP_002859121.1

21. stearoyl-1-acylglycerol-3-phosphate O-acyltransferase, EC 2.3.1.51
   1-octadecanoyl-sn-glycerol 3-phosphate + Stearoyl-CoA (n-C18:0CoA) => Coenzyme A + 1,2-dioctadecanoyl-sn-glycerol 3-phosphate  (cytosol)
   Genes: CJ8421_RS02535 or WP_002859918.1

22. CDP-diacylglycerol synthetase (n-C18:0), EC 2.7.7.41
   CTP + proton + 1,2-dioctadecanoyl-sn-glycerol 3-phosphate => CDP-1,2-dioctadecanoylglycerol + Diphosphate  (cytosol)
   Genes: WP_002860791.1 or CJ8421_RS06685

23. Phosphatidylglycerol synthase (n-C18:0), EC 2.7.8.5
   CDP-1,2-dioctadecanoylglycerol + Glycerol 3-phosphate => CMP + proton + Phosphatidylglycerophosphate (dioctadecanoyl, n-C18:0)  (cytosol)
   Genes: CJ8421_RS05295 or WP_002853053.1

24. phosphatidylglycerol phosphate phosphatase (n-C18:0), EC 3.1.3.27
   Water + Phosphatidylglycerophosphate (dioctadecanoyl, n-C18:0) => Phosphatidylglycerol (dioctadecanoyl, n-C18:0) + hydrogenphosphate  (cytosol)
   Genes: CJ8421_RS07950 or WP_002851418.1

25. stearoyl-cardiolipin synthase, EC 2.7.8.-
   2 Phosphatidylglycerol (dioctadecanoyl, n-C18:0) <=> cardiolipin (tetraoctadecanoyl, n-C18:0) + Glycerol  (cytosol)

26. anteisoheptadecanoyl-cardiolipin synthase, EC 2.7.8.-
   2 Phosphatidylglycerol (14-methyl-hexadecanoyl, anteiso-C17) <=> cardiolipin (14-methyl-hexadecanoyl, anteiso-C17) + Glycerol  (cytosol)

27. isoheptadecanoyl-cardiolipin synthase, EC 2.7.8.-
   2 Phosphatidylglycerol (15-methyl-hexadecanoyl, iso-C17) <=> cardiolipin (15-methyl-hexadecanoyl, iso-C17) + Glycerol  (cytosol)

28. Phosphatidylserine syntase (n-C18:0), EC 2.7.8.8
   CDP-1,2-dioctadecanoylglycerol + L-serine => CMP + proton + phosphatidylserine (dioctadecanoyl, n-C18:0)  (cytosol)
   Genes: CJ8421_RS05530 or WP_002859122.1

29. Phosphatidylserine decarboxylase (n-C18:0), EC 4.1.1.65
   proton + phosphatidylserine (dioctadecanoyl, n-C18:0) => Carbon dioxide + phosphatidylethanolamine (dioctadecanoyl, n-C18:0)  (cytosol)
   Genes: CJ8421_RS04180 or WP_002859121.1

30. palmitoyl-1-acylglycerol-3-phosphate O-acyltransferase, EC 2.3.1.51
   1-hexadecanoyl-sn-glycerol 3-phosphate + Palmitoyl-CoA (n-C16:0CoA) => Coenzyme A + 1,2-dihexadecanoyl-sn-glycerol 3-phosphate  (cytosol)
   Genes: WP_002859918.1 or CJ8421_RS02535

31. CDP-diacylglycerol synthetase (n-C16:0), EC 2.7.7.41
   CTP + proton + 1,2-dihexadecanoyl-sn-glycerol 3-phosphate => CDP-1,2-dihexadecanoylglycerol + Diphosphate  (cytosol)
   Genes: WP_002860791.1 or CJ8421_RS06685

32. Phosphatidylglycerol synthase (n-C16:0), EC 2.7.8.5
   CDP-1,2-dihexadecanoylglycerol + Glycerol 3-phosphate => CMP + proton + Phosphatidylglycerophosphate (dihexadecanoyl, n-C16:0)  (cytosol)
   Genes: WP_002853053.1 or CJ8421_RS05295

33. phosphatidylglycerol phosphate phosphatase (n-C16:0), EC 3.1.3.27
   Water + Phosphatidylglycerophosphate (dihexadecanoyl, n-C16:0) => Phosphatidylglycerol (dihexadecanoyl, n-C16:0) + hydrogenphosphate  (cytosol)
   Genes: CJ8421_RS07950 or WP_002851418.1

34. Phosphatidylserine syntase (n-C16:0), EC 2.7.8.8
   CDP-1,2-dihexadecanoylglycerol + L-serine => CMP + proton + phosphatidylserine (dihexadecanoyl, n-C16:0)  (cytosol)
   Genes: CJ8421_RS05530 or WP_002859122.1

35. Phosphatidylserine decarboxylase (n-C16:0), EC 4.1.1.65
   proton + phosphatidylserine (dihexadecanoyl, n-C16:0) => Carbon dioxide + phosphatidylethanolamine (dihexadecanoyl, n-C16:0)  (cytosol)
   Genes: WP_002859121.1 or CJ8421_RS04180

36. isotetradecanoyl-1-acylglycerol-3-phosphate O-acyltransferase, EC 2.3.1.51
   1-isotetradecanoyl-sn-glycerol 3-phosphate (12-methyl-tridecanoyl, iso-C14) + fa1coa,Iso-C14:0 CoA Isotetradecanoyl-CoA => Coenzyme A + proton + 1,2-diisotetradecanoyl-sn-glycerol 3-phosphate (12-methyl-tridecanoyl, iso-C14)  (cytosol)
   Genes: CJ8421_RS02535 or WP_002859918.1

37. isotetradecanoyl-phosphatidate cytidylyltransferase, EC 2.7.7.41
   CTP + proton + 1,2-diisotetradecanoyl-sn-glycerol 3-phosphate (12-methyl-tridecanoyl, iso-C14) => CDP-1,2-diisotetradecanoylglycerol (12-methyl-tridecanoyl, iso-C14) + Diphosphate  (cytosol)
   Genes: CJ8421_RS06685 or WP_002860791.1

38. isotetradecanoyl-CDPdiacylglycerolsn-glycerol-3-phosphate 3-phosphatidyltransferase, EC 2.7.8.5
   CDP-1,2-diisotetradecanoylglycerol (12-methyl-tridecanoyl, iso-C14) + Glycerol 3-phosphate => CMP + proton + Phosphatidylglycerophosphate (12-methyltridecanoyl, iso-C14)  (cytosol)
   Genes: CJ8421_RS05295 or WP_002853053.1

39. isotetradecanoyl-Phosphatidylglycerophosphate phosphohydrolase, EC 3.1.3.27
   Water + Phosphatidylglycerophosphate (12-methyltridecanoyl, iso-C14) => Phosphatidylglycerol (12-methyltridecanoyl, iso-C14) + hydrogenphosphate  (cytosol)
   Genes: CJ8421_RS07950 or WP_002851418.1

40. isotetradecanoyl-CDPdiacylglycerol-serine O-phosphatidyltransferase, EC 2.7.8.8
   CDP-1,2-diisotetradecanoylglycerol (12-methyl-tridecanoyl, iso-C14) + L-serine => CMP + proton + Phosphatidylserine (12-methyl-tridecanoyl, iso-C14)  (cytosol)
   Genes: CJ8421_RS05530 or WP_002859122.1

41. isotetradecanoyl-phosphatidylserine decarboxylase, EC 4.1.1.65
   proton + Phosphatidylserine (12-methyl-tridecanoyl, iso-C14) => Carbon dioxide + Phosphatidylethanolamine (12-methyl-tridecanoyl, iso-C14)  (cytosol)
   Genes: CJ8421_RS04180 or WP_002859121.1

42. isotetradecanoyl-glycerol-3-phosphate O-acyltransferase, EC 2.3.1.15
   Glycerol 3-phosphate + proton + fa1coa,Iso-C14:0 CoA Isotetradecanoyl-CoA => 1-isotetradecanoyl-sn-glycerol 3-phosphate (12-methyl-tridecanoyl, iso-C14) + Coenzyme A  (cytosol)
   Genes: WP_002860289.1 or (CJ8421_RS01755 and CJ8421_RS01600)

43. isopentadecanoyl-1-acylglycerol-3-phosphate O-acyltransferase, EC 2.3.1.51
   1-isopentadecanoyl-sn-glycerol 3-phosphate (13-methyl-tetradecanoyl, iso-C15) + fa3coa,Iso-C15:0 CoA Isopentadecanoyl-CoA => Coenzyme A + proton + 1,2-diisopentadecanoyl-sn-glycerol 3-phosphate (13-methyl-tetradecanoyl, iso-C15)  (cytosol)
   Genes: WP_002859918.1 or CJ8421_RS02535

44. isopentadecanoyl-phosphatidate cytidylyltransferase, EC 2.7.7.41
   CTP + proton + 1,2-diisopentadecanoyl-sn-glycerol 3-phosphate (13-methyl-tetradecanoyl, iso-C15) => CDP-1,2-diisopentadecanoylglycerol (13-methyl-tetradecanoyl, iso-C15) + Diphosphate  (cytosol)
   Genes: WP_002860791.1 or CJ8421_RS06685

45. isopentadecanoyl-CDPdiacylglycerolsn-glycerol-3-phosphate 3-phosphatidyltransferase, EC 2.7.8.5
   CDP-1,2-diisopentadecanoylglycerol (13-methyl-tetradecanoyl, iso-C15) + Glycerol 3-phosphate => CMP + proton + Phosphatidylglycerophosphate (13-methyltetradecanoyl, iso-C15)  (cytosol)
   Genes: CJ8421_RS05295 or WP_002853053.1

46. isopentadecanoyl-Phosphatidylglycerophosphate phosphohydrolase, EC 3.1.3.27
   Water + Phosphatidylglycerophosphate (13-methyltetradecanoyl, iso-C15) => Phosphatidylglycerol (13-methyltetradecanoyl, iso-C15) + hydrogenphosphate  (cytosol)
   Genes: WP_002851418.1 or CJ8421_RS07950

47. isopentadecanoyl-CDPdiacylglycerol-serine O-phosphatidyltransferase, EC 2.7.8.8
   CDP-1,2-diisopentadecanoylglycerol (13-methyl-tetradecanoyl, iso-C15) + L-serine => CMP + proton + Phosphatidylserine (13-methyl-tetradecanoyl, iso-C15)  (cytosol)
   Genes: WP_002859122.1 or CJ8421_RS05530

48. isopentadecanoyl-phosphatidylserine decarboxylase, EC 4.1.1.65
   proton + Phosphatidylserine (13-methyl-tetradecanoyl, iso-C15) => Carbon dioxide + Phosphatidylethanolamine (13-methyl-tetradecanoyl, iso-C15)  (cytosol)
   Genes: WP_002859121.1 or CJ8421_RS04180

49. isopentadecanoyl-glycerol-3-phosphate O-acyltransferase, EC 2.3.1.15
   Glycerol 3-phosphate + proton + fa3coa,Iso-C15:0 CoA Isopentadecanoyl-CoA => 1-isopentadecanoyl-sn-glycerol 3-phosphate (13-methyl-tetradecanoyl, iso-C15) + Coenzyme A  (cytosol)
   Genes: WP_002860289.1 or (CJ8421_RS01755 and CJ8421_RS01600)

50. isoheptadecanoyl-1-acylglycerol-3-phosphate O-acyltransferase, EC 2.3.1.51
   1-isoheptadecanoyl-sn-glycerol 3-phosphate (15-methyl-hexadecanoyl, iso-C17) + fa11coa, Iso-C17:0 CoA Isoheptadecanoyl-CoA => Coenzyme A + 1,2-diisoheptadecanoyl-sn-glycerol 3-phosphate (15-methyl-hexadecanoyl, iso-C17)  (cytosol)
   Genes: WP_002859918.1 or CJ8421_RS02535

51. isoheptadecanoyl-phosphatidate cytidylyltransferase, EC 2.7.7.41
   CTP + proton + 1,2-diisoheptadecanoyl-sn-glycerol 3-phosphate (15-methyl-hexadecanoyl, iso-C17) => CDP-1,2-diisoheptadecanoylglycerol (15-methyl-hexadecanoyl, iso-C17) + Diphosphate  (cytosol)
   Genes: CJ8421_RS06685 or WP_002860791.1

52. isoheptadecanoyl-CDPdiacylglycerolsn-glycerol-3-phosphate 3-phosphatidyltransferase, EC 2.7.8.5
   CDP-1,2-diisoheptadecanoylglycerol (15-methyl-hexadecanoyl, iso-C17) + Glycerol 3-phosphate => CMP + proton + Phosphatidylglycerophosphate (15-methyl-hexadecanoyl, iso-C17)  (cytosol)
   Genes: WP_002853053.1 or CJ8421_RS05295

53. isoheptadecanoyl-Phosphatidylglycerophosphate phosphohydrolase, EC 3.1.3.27
   Water + Phosphatidylglycerophosphate (15-methyl-hexadecanoyl, iso-C17) => Phosphatidylglycerol (15-methyl-hexadecanoyl, iso-C17) + hydrogenphosphate  (cytosol)
   Genes: WP_002851418.1 or CJ8421_RS07950

54. isoheptadecanoyl-CDPdiacylglycerol-serine O-phosphatidyltransferase, EC 2.7.8.8
   CDP-1,2-diisoheptadecanoylglycerol (15-methyl-hexadecanoyl, iso-C17) + L-serine => CMP + proton + Phosphatidylserine (15-methyl-hexadecanoyl, iso-C17)  (cytosol)
   Genes: CJ8421_RS05530 or WP_002859122.1

55. isoheptadecanoyl-phosphatidylserine decarboxylase, EC 4.1.1.65
   proton + Phosphatidylserine (15-methyl-hexadecanoyl, iso-C17) => Carbon dioxide + Phosphatidylethanolamine (15-methyl-hexadecanoyl, iso-C17)  (cytosol)
   Genes: CJ8421_RS04180 or WP_002859121.1

56. isoheptadecanoyl-glycerol-3-phosphate O-acyltransferase, EC 2.3.1.15
   Glycerol 3-phosphate + fa11coa, Iso-C17:0 CoA Isoheptadecanoyl-CoA => 1-isoheptadecanoyl-sn-glycerol 3-phosphate (15-methyl-hexadecanoyl, iso-C17) + Coenzyme A  (cytosol)
   Genes: WP_002860289.1 or (CJ8421_RS01600 and CJ8421_RS01755)

57. isohexadecanoyl-1-acylglycerol-3-phosphate O-acyltransferase, EC 2.3.1.51
   1-isohexadecanoyl-sn-glycerol 3-phosphate (14-methyl-pentadecanoyl, iso-C16) + fa6coa,Iso-C16:0 CoA Isohexadecanoyl-CoA => Coenzyme A + proton + 1,2-diisohexadecanoyl-sn-glycerol 3-phosphate (14-methyl-pentadecanoyl, iso-C16)  (cytosol)
   Genes: WP_002859918.1 or CJ8421_RS02535

58. isohexadecanoyl-phosphatidate cytidylyltransferase, EC 2.7.7.41
   CTP + proton + 1,2-diisohexadecanoyl-sn-glycerol 3-phosphate (14-methyl-pentadecanoyl, iso-C16) => CDP-1,2-diisohexadecanoylglycerol (14-methyl-pentadecanoyl, iso-C16) + Diphosphate  (cytosol)
   Genes: CJ8421_RS06685 or WP_002860791.1

59. isohexadecanoyl-CDPdiacylglycerolsn-glycerol-3-phosphate 3-phosphatidyltransferase, EC 2.7.8.5
   CDP-1,2-diisohexadecanoylglycerol (14-methyl-pentadecanoyl, iso-C16) + Glycerol 3-phosphate => CMP + proton + Phosphatidylglycerophosphate (14-methylpentadecanoyl, iso-C16)  (cytosol)
   Genes: WP_002853053.1 or CJ8421_RS05295

60. isohexadecanoyl-Phosphatidylglycerophosphate phosphohydrolase, EC 3.1.3.27
   Water + Phosphatidylglycerophosphate (14-methylpentadecanoyl, iso-C16) => Phosphatidylglycerol (14-methylpentadecanoyl, iso-C16) + hydrogenphosphate  (cytosol)
   Genes: CJ8421_RS07950 or WP_002851418.1

61. isohexadecanoyl-CDPdiacylglycerol-serine O-phosphatidyltransferase, EC 2.7.8.8
   CDP-1,2-diisohexadecanoylglycerol (14-methyl-pentadecanoyl, iso-C16) + L-serine => CMP + proton + Phosphatidylserine (14-methyl-pentadecanoyl, iso-C16)  (cytosol)
   Genes: WP_002859122.1 or CJ8421_RS05530

62. isohexadecanoyl-phosphatidylserine decarboxylase, EC 4.1.1.65
   proton + Phosphatidylserine (14-methyl-pentadecanoyl, iso-C16) => Carbon dioxide + Phosphatidylethanolamine (14-methyl-pentadecanoyl, iso-C16)  (cytosol)
   Genes: CJ8421_RS04180 or WP_002859121.1

63. isohexadecanoyl-glycerol-3-phosphate O-acyltransferase, EC 2.3.1.15
   Glycerol 3-phosphate + proton + fa6coa,Iso-C16:0 CoA Isohexadecanoyl-CoA => 1-isohexadecanoyl-sn-glycerol 3-phosphate (14-methyl-pentadecanoyl, iso-C16) + Coenzyme A  (cytosol)
   Genes: WP_002860289.1 or (CJ8421_RS01600 and CJ8421_RS01755)

64. anteisopentadecanoyl-1-acylglycerol-3-phosphate O-acyltransferase, EC 2.3.1.51
   1-anteisopentadecanoyl-sn-glycerol 3-phosphate (12-methyl-tetradecanoyl, anteiso-C15) + fa4coa,Anteiso-C15:0 CoA Anteisopentadecanoyl-CoA => Coenzyme A + proton + 1,2-dianteisopentadecanoyl-sn-glycerol 3-phosphate (12-methyl-tetradecanoyl, anteiso-C15)  (cytosol)
   Genes: WP_002859918.1 or CJ8421_RS02535

65. anteisopentadecanoyl-phosphatidate cytidylyltransferase, EC 2.7.7.41
   CTP + proton + 1,2-dianteisopentadecanoyl-sn-glycerol 3-phosphate (12-methyl-tetradecanoyl, anteiso-C15) => CDP-1,2-dianteisopentadecanoylglycerol (12-methyl-tetradecanoyl, anteiso-C15) + Diphosphate  (cytosol)
   Genes: CJ8421_RS06685 or WP_002860791.1

66. anteisopentadecanoyl-CDPdiacylglycerolsn-glycerol-3-phosphate 3-phosphatidyltransferase, EC 2.7.8.5
   CDP-1,2-dianteisopentadecanoylglycerol (12-methyl-tetradecanoyl, anteiso-C15) + Glycerol 3-phosphate => CMP + proton + Phosphatidylglycerophosphate (12-methyl-tetradecanoyl, anteiso-C15)  (cytosol)
   Genes: CJ8421_RS05295 or WP_002853053.1

67. anteisopentadecanoyl-Phosphatidylglycerophosphate phosphohydrolase, EC 3.1.3.27
   Water + Phosphatidylglycerophosphate (12-methyl-tetradecanoyl, anteiso-C15) => Phosphatidylglycerol (12-methyl-tetradecanoyl, anteiso-C15) + hydrogenphosphate  (cytosol)
   Genes: WP_002851418.1 or CJ8421_RS07950

68. anteisopentadecanoyl-CDPdiacylglycerol-serine O-phosphatidyltransferase, EC 2.7.8.8
   CDP-1,2-dianteisopentadecanoylglycerol (12-methyl-tetradecanoyl, anteiso-C15) + L-serine => CMP + proton + Phosphatidylserine (12-methyl-tetradecanoyl, anteiso-C15)  (cytosol)
   Genes: WP_002859122.1 or CJ8421_RS05530

69. anteisopentadecanoyl-phosphatidylserine decarboxylase, EC 4.1.1.65
   proton + Phosphatidylserine (12-methyl-tetradecanoyl, anteiso-C15) => Carbon dioxide + Phosphatidylethanolamine (12-methyl-tetradecanoyl, anteiso-C15)  (cytosol)
   Genes: CJ8421_RS04180 or WP_002859121.1

70. anteisopentadecanoyl-glycerol-3-phosphate O-acyltransferase, EC 2.3.1.15
   fa4coa,Anteiso-C15:0 CoA Anteisopentadecanoyl-CoA + Glycerol 3-phosphate + proton => 1-anteisopentadecanoyl-sn-glycerol 3-phosphate (12-methyl-tetradecanoyl, anteiso-C15) + Coenzyme A  (cytosol)
   Genes: WP_002860289.1 or (CJ8421_RS01600 and CJ8421_RS01755)

71. anteisoheptadecanoyl-1-acylglycerol-3-phosphate O-acyltransferase, EC 2.3.1.51
   1-anteisoheptadecanoyl-sn-glycerol 3-phosphate (14-methyl-hexadecanoyl, anteiso-C17) + fa12coa,Anteiso-C17:0 CoA Anteisoheptadecanoyl-CoA => Coenzyme A + 1,2-dianteisoheptadecanoyl-sn-glycerol 3-phosphate (14-methyl-hexadecanoyl, anteiso-C17)  (cytosol)
   Genes: WP_002859918.1 or CJ8421_RS02535

72. anteisoheptadecanoyl-phosphatidate cytidylyltransferase, EC 2.7.7.41
   CTP + proton + 1,2-dianteisoheptadecanoyl-sn-glycerol 3-phosphate (14-methyl-hexadecanoyl, anteiso-C17) => CDP-1,2-dianteisoheptadecanoylglycerol (14-methyl-hexadecanoyl, anteiso-C17) + Diphosphate  (cytosol)
   Genes: WP_002860791.1 or CJ8421_RS06685

73. anteisoheptadecanoyl-CDPdiacylglycerolsn-glycerol-3-phosphate 3-phosphatidyltransferase, EC 2.7.8.5
   CDP-1,2-dianteisoheptadecanoylglycerol (14-methyl-hexadecanoyl, anteiso-C17) + Glycerol 3-phosphate => CMP + proton + Phosphatidylglycerophosphate (14-methyl-hexadecanoyl, anteiso-C17)  (cytosol)
   Genes: CJ8421_RS05295 or WP_002853053.1

74. anteisoheptadecanoyl-Phosphatidylglycerophosphate phosphohydrolase, EC 3.1.3.27
   Water + Phosphatidylglycerophosphate (14-methyl-hexadecanoyl, anteiso-C17) => Phosphatidylglycerol (14-methyl-hexadecanoyl, anteiso-C17) + hydrogenphosphate  (cytosol)
   Genes: CJ8421_RS07950 or WP_002851418.1

75. anteisoheptadecanoyl-CDPdiacylglycerol-serine O-phosphatidyltransferase, EC 2.7.8.8
   CDP-1,2-dianteisoheptadecanoylglycerol (14-methyl-hexadecanoyl, anteiso-C17) + L-serine => CMP + proton + Phosphatidylserine (14-methyl-hexadecanoyl, anteiso-C17)  (cytosol)
   Genes: WP_002859122.1 or CJ8421_RS05530

76. anteisoheptadecanoyl-phosphatidylserine decarboxylase, EC 4.1.1.65
   proton + Phosphatidylserine (14-methyl-hexadecanoyl, anteiso-C17) => Carbon dioxide + Phosphatidylethanolamine (14-methyl-hexadecanoyl, anteiso-C17)  (cytosol)
   Genes: CJ8421_RS04180 or WP_002859121.1

77. anteisoheptadecanoyl-glycerol-3-phosphate O-acyltransferase, EC 2.3.1.15
   fa12coa,Anteiso-C17:0 CoA Anteisoheptadecanoyl-CoA + Glycerol 3-phosphate => 1-anteisoheptadecanoyl-sn-glycerol 3-phosphate (14-methyl-hexadecanoyl, anteiso-C17) + Coenzyme A  (cytosol)
   Genes: WP_002860289.1 or (CJ8421_RS01600 and CJ8421_RS01755)

78. N-Acyl-L-amino-acid amidohydrolase
   N-Acyl-L-amino acid + Water <=> R total + proton + L-2-Amino acid  (cytosol)
   Genes: WP_002860178.1

79. 6-carboxyhexanoate-CoA ligase, EC 6.2.1.14
   ATP + Coenzyme A + Pimelate => AMP + Pimeloyl-CoA + Diphosphate  (cytosol)

80. Choline dehydrogenase (NADP)
   Choline + Nicotinamide adenine dinucleotide phosphate <=> betaine aldehyde + proton + Nicotinamide adenine dinucleotide phosphate - reduced  (cytosol)
   Genes: CJ8421_RS07635 or WP_038400695.1 or WP_002860799.1

81. diacylglycerol kinase (n-C12:0), EC 2.7.1.107
   1,2-Diacyl-sn-glycerol (didodecanoyl, n-C12:0) + ATP => ADP + proton + 1,2-didodecanoyl-sn-glycerol 3-phosphate  (cytosol)
   Genes: CJ8421_RS01250 or WP_002859416.1

82. CDP-diacylglycerol synthetase (n-C12:0), EC 2.7.7.41
   CTP + proton + 1,2-didodecanoyl-sn-glycerol 3-phosphate => CDP-1,2-didodecanoylglycerol + Diphosphate  (cytosol)
   Genes: CJ8421_RS06685 or WP_002860791.1

83. Phosphatidylglycerol synthase (n-C12:0), EC 2.7.8.5
   CDP-1,2-didodecanoylglycerol + Glycerol 3-phosphate => CMP + proton + Phosphatidylglycerophosphate (didodecanoyl, n-C12:0)  (cytosol)
   Genes: CJ8421_RS05295 or WP_002853053.1

84. phosphatidylglycerol phosphate phosphatase (n-C14:0), EC 3.1.3.27
   Water + Phosphatidylglycerophosphate (didodecanoyl, n-C12:0) => Phosphatidylglycerol (didodecanoyl, n-C12:0) + hydrogenphosphate  (cytosol)
   Genes: WP_002851418.1 or CJ8421_RS07950

85. Phosphatidylserine syntase (n-C12:0), EC 2.7.8.8
   CDP-1,2-didodecanoylglycerol + L-serine => CMP + proton + phosphatidylserine (didodecanoyl, n-C12:0)  (cytosol)
   Genes: WP_002859122.1 or CJ8421_RS05530

86. Phosphatidylserine decarboxylase (n-C12:0), EC 4.1.1.65
   proton + phosphatidylserine (didodecanoyl, n-C12:0) => Carbon dioxide + phosphatidylethanolamine (didodecanoyl, n-C12:0)  (cytosol)
   Genes: WP_002859121.1 or CJ8421_RS04180

87. diacylglycerol kinase (n-C14:0), EC 2.7.1.107
   1,2-Diacyl-sn-glycerol (ditetradecanoyl, n-C14:0) + ATP => ADP + proton + 1,2-ditetradecanoyl-sn-glycerol 3-phosphate  (cytosol)
   Genes: WP_002859416.1 or CJ8421_RS01250

88. diacylglycerol kinase (n-C14:1), EC 2.7.1.107
   1,2-Diacyl-sn-glycerol (ditetradec-7-enoyl, n-C14:1) + ATP => ADP + proton + 1,2-ditetradec-7-enoyl-sn-glycerol 3-phosphate  (cytosol)
   Genes: CJ8421_RS01250 or WP_002859416.1

89. CDP-diacylglycerol synthetase (n-C14:1), EC 2.7.7.41
   CTP + proton + 1,2-ditetradec-7-enoyl-sn-glycerol 3-phosphate => CDP-1,2-ditetradec-7-enoylglycerol + Diphosphate  (cytosol)
   Genes: CJ8421_RS06685 or WP_002860791.1

90. Phosphatidylglycerol synthase (n-C14:1), EC 2.7.8.5
   CDP-1,2-ditetradec-7-enoylglycerol + Glycerol 3-phosphate => CMP + proton + Phosphatidylglycerophosphate (ditetradec-7-enoyl, n-C14:1)  (cytosol)
   Genes: WP_002853053.1 or CJ8421_RS05295

91. phosphatidylglycerol phosphate phosphatase (n-C14:1), EC 3.1.3.27
   Water + Phosphatidylglycerophosphate (ditetradec-7-enoyl, n-C14:1) => Phosphatidylglycerol (ditetradec-7-enoyl, n-C14:1) + hydrogenphosphate  (cytosol)
   Genes: CJ8421_RS07950 or WP_002851418.1

92. Phosphatidylserine syntase (n-C14:1), EC 2.7.8.8
   CDP-1,2-ditetradec-7-enoylglycerol + L-serine => CMP + proton + phosphatidylserine (ditetradec-7-enoyl, n-C14:1)  (cytosol)
   Genes: CJ8421_RS05530 or WP_002859122.1

93. Phosphatidylserine decarboxylase (n-C14:1), EC 4.1.1.65
   proton + phosphatidylserine (ditetradec-7-enoyl, n-C14:1) => Carbon dioxide + phosphatidylethanolamine (ditetradec-7-enoyl, n-C14:1)  (cytosol)
   Genes: WP_002859121.1 or CJ8421_RS04180

94. diacylglycerol kinase (n-C16:0), EC 2.7.1.107
   1,2-Diacyl-sn-glycerol (dihexadecanoyl, n-C16:0) + ATP => ADP + proton + 1,2-dihexadecanoyl-sn-glycerol 3-phosphate  (cytosol)
   Genes: WP_002859416.1 or CJ8421_RS01250

95. diacylglycerol kinase (n-C16:1), EC 2.7.1.107
   1,2-Diacyl-sn-glycerol (dihexadec-9-enoyl, n-C16:1) + ATP => ADP + proton + 1,2-dihexadec-9-enoyl-sn-glycerol 3-phosphate  (cytosol)
   Genes: WP_002859416.1 or CJ8421_RS01250

96. CDP-diacylglycerol synthetase (n-C16:1), EC 2.7.7.41
   CTP + proton + 1,2-dihexadec-9-enoyl-sn-glycerol 3-phosphate => CDP-1,2-dihexadec-9-enoylglycerol + Diphosphate  (cytosol)
   Genes: CJ8421_RS06685 or WP_002860791.1

97. Phosphatidylglycerol synthase (n-C16:1), EC 2.7.8.5
   CDP-1,2-dihexadec-9-enoylglycerol + Glycerol 3-phosphate => CMP + proton + Phosphatidylglycerophosphate (dihexadec-9-enoyl, n-C16:1)  (cytosol)
   Genes: WP_002853053.1 or CJ8421_RS05295

98. phosphatidylglycerol phosphate phosphatase (n-C16:1), EC 3.1.3.27
   Water + Phosphatidylglycerophosphate (dihexadec-9-enoyl, n-C16:1) => Phosphatidylglycerol (dihexadec-9-enoyl, n-C16:1) + hydrogenphosphate  (cytosol)
   Genes: CJ8421_RS07950 or WP_002851418.1

99. Phosphatidylserine syntase (n-C16:1), EC 2.7.8.8
   CDP-1,2-dihexadec-9-enoylglycerol + L-serine => CMP + proton + phosphatidylserine (dihexadec-9-enoyl, n-C16:1)  (cytosol)
   Genes: CJ8421_RS05530 or WP_002859122.1

100. Phosphatidylserine decarboxylase (n-C16:1), EC 4.1.1.65
   proton + phosphatidylserine (dihexadec-9-enoyl, n-C16:1) => Carbon dioxide + phosphatidylethanolamine (dihexadec-9enoyl, n-C16:1)  (cytosol)
   Genes: CJ8421_RS04180 or WP_002859121.1

101. diacylglycerol kinase (n-C18:0), EC 2.7.1.107
   1,2-Diacyl-sn-glycerol (dioctadecanoyl, n-C18:0) + ATP => ADP + proton + 1,2-dioctadecanoyl-sn-glycerol 3-phosphate  (cytosol)
   Genes: WP_002859416.1 or CJ8421_RS01250

102. diacylglycerol kinase (n-C18:1), EC 2.7.1.107
   1,2-Diacyl-sn-glycerol (dioctadec-11-enoyl, n-C18:1) + ATP => ADP + proton + 1,2-dioctadec-11-enoyl-sn-glycerol 3-phosphate  (cytosol)
   Genes: WP_002859416.1 or CJ8421_RS01250

103. CDP-diacylglycerol synthetase (n-C18:1), EC 2.7.7.41
   CTP + proton + 1,2-dioctadec-11-enoyl-sn-glycerol 3-phosphate => CDP-1,2-dioctadec-11-enoylglycerol + Diphosphate  (cytosol)
   Genes: CJ8421_RS06685 or WP_002860791.1

104. Phosphatidylglycerol synthase (n-C18:1), EC 2.7.8.5
   CDP-1,2-dioctadec-11-enoylglycerol + Glycerol 3-phosphate => CMP + proton + Phosphatidylglycerophosphate (dioctadec-11-enoyl, n-C18:1)  (cytosol)
   Genes: WP_002853053.1 or CJ8421_RS05295

105. phosphatidylglycerol phosphate phosphatase (n-C18:1), EC 3.1.3.27
   Water + Phosphatidylglycerophosphate (dioctadec-11-enoyl, n-C18:1) => Phosphatidylglycerol (dioctadec-11-enoyl, n-C18:1) + hydrogenphosphate  (cytosol)
   Genes: CJ8421_RS07950 or WP_002851418.1

106. Phosphatidylserine syntase (n-C18:1), EC 2.7.8.8
   CDP-1,2-dioctadec-11-enoylglycerol + L-serine => CMP + proton + phosphatidylserine (dioctadec-11-enoyl, n-C18:1)  (cytosol)
   Genes: WP_002859122.1 or CJ8421_RS05530

107. Phosphatidylserine decarboxylase (n-C18:1), EC 4.1.1.65
   proton + phosphatidylserine (dioctadec-11-enoyl, n-C18:1) => Carbon dioxide + phosphatidylethanolamine (dioctadec-11-enoyl, n-C18:1)  (cytosol)
   Genes: CJ8421_RS04180 or WP_002859121.1

108. Ethanolamine-Phosphate Cytidylyltransferase, EC 2.7.7.14
   (2-Aminoethyl)phosphonate + CTP + proton => CMP-2-aminoethylphosphonate + Diphosphate  (cytosol)
   Genes: CJ8421_RS06965

109. glycerol-3-phosphate acyltransferase (C12:0), EC 2.3.1.15
   Dodecanoyl-ACP (n-C12:0ACP) + Glycerol 3-phosphate => 1-acyl-sn-glycerol 3-phosphate(2-) + acyl carrier protein  (cytosol)
   Genes: WP_002860289.1 or (CJ8421_RS01755 and CJ8421_RS01600)

110. 1-tetradecanoyl-sn-glycerol 3-phosphate O-acyltransferase (n-C12:0), EC 2.3.1.51
   1-acyl-sn-glycerol 3-phosphate(2-) + Dodecanoyl-ACP (n-C12:0ACP) => acyl carrier protein + 1,2-didodecanoyl-sn-glycerol 3-phosphate  (cytosol)
   Genes: CJ8421_RS02535 or WP_002859918.1

111. glycerol-3-phosphate acyltransferase (C14:0), EC 2.3.1.15
   Glycerol 3-phosphate + Myristoyl-ACP (n-C14:0ACP) => 1-tetradecanoyl-sn-glycerol 3-phosphate + acyl carrier protein  (cytosol)
   Genes: WP_002860289.1 or (CJ8421_RS01600 and CJ8421_RS01755)

112. 1-tetradecanoyl-sn-glycerol 3-phosphate O-acyltransferase (n-C14:0), EC 2.3.1.51
   1-tetradecanoyl-sn-glycerol 3-phosphate + Myristoyl-ACP (n-C14:0ACP) => acyl carrier protein + 1,2-ditetradecanoyl-sn-glycerol 3-phosphate  (cytosol)
   Genes: CJ8421_RS02535 or WP_002859918.1

113. glycerol-3-phosphate acyltransferase (C14:1), EC 2.3.1.15
   Glycerol 3-phosphate + cis-tetradec-7-enoyl-[acyl-carrier protein] (n-C14:1) => 1-tetradec-7-enoyl-sn-glycerol 3-phosphate + acyl carrier protein  (cytosol)
   Genes: WP_002860289.1 or (CJ8421_RS01755 and CJ8421_RS01600)

114. 1-tetradec-7-enoyl-sn-glycerol 3-phosphate O-acyltransferase (n-C14:1), EC 2.3.1.51
   1-tetradec-7-enoyl-sn-glycerol 3-phosphate + cis-tetradec-7-enoyl-[acyl-carrier protein] (n-C14:1) => acyl carrier protein + 1,2-ditetradec-7-enoyl-sn-glycerol 3-phosphate  (cytosol)
   Genes: CJ8421_RS02535 or WP_002859918.1

115. glycerol-3-phosphate acyltransferase (C16:0), EC 2.3.1.15
   Glycerol 3-phosphate + Palmitoyl-ACP (n-C16:0ACP) => 1-hexadecanoyl-sn-glycerol 3-phosphate + acyl carrier protein  (cytosol)
   Genes: WP_002860289.1 or (CJ8421_RS01600 and CJ8421_RS01755)

116. 1-hexadecanoyl-sn-glycerol 3-phosphate O-acyltransferase (n-C16:0), EC 2.3.1.51
   1-hexadecanoyl-sn-glycerol 3-phosphate + Palmitoyl-ACP (n-C16:0ACP) => acyl carrier protein + 1,2-dihexadecanoyl-sn-glycerol 3-phosphate  (cytosol)
   Genes: CJ8421_RS02535 or WP_002859918.1

117. glycerol-3-phosphate acyltransferase (C16:1), EC 2.3.1.15
   Glycerol 3-phosphate + cis-hexadec-9-enoyl-[acyl-carrier protein] (n-C16:1) => 1-hexadec-9-enoyl-sn-glycerol 3-phosphate + acyl carrier protein  (cytosol)
   Genes: WP_002860289.1 or (CJ8421_RS01755 and CJ8421_RS01600)

118. 1-hexadec-7-enoyl-sn-glycerol 3-phosphate O-acyltransferase (n-C16:1), EC 2.3.1.51
   1-hexadec-9-enoyl-sn-glycerol 3-phosphate + cis-hexadec-9-enoyl-[acyl-carrier protein] (n-C16:1) => acyl carrier protein + 1,2-dihexadec-9-enoyl-sn-glycerol 3-phosphate  (cytosol)
   Genes: CJ8421_RS02535 or WP_002859918.1

119. glycerol-3-phosphate acyltransferase (C18:0), EC 2.3.1.15
   Glycerol 3-phosphate + Octadecanoyl-ACP (n-C18:0ACP) => 1-octadecanoyl-sn-glycerol 3-phosphate + acyl carrier protein  (cytosol)
   Genes: WP_002860289.1 or (CJ8421_RS01755 and CJ8421_RS01600)

120. 1-octadecanoyl-sn-glycerol 3-phosphate O-acyltransferase (n-C18:0), EC 2.3.1.51
   1-octadecanoyl-sn-glycerol 3-phosphate + Octadecanoyl-ACP (n-C18:0ACP) => acyl carrier protein + 1,2-dioctadecanoyl-sn-glycerol 3-phosphate  (cytosol)
   Genes: WP_002859918.1 or CJ8421_RS02535

121. glycerol-3-phosphate acyltransferase (C18:1), EC 2.3.1.15
   Glycerol 3-phosphate + cis-octadec-11-enoyl-[acyl-carrier protein] (n-C18:1) => 1-octadec-11-enoyl-sn-glycerol 3-phosphate + acyl carrier protein  (cytosol)
   Genes: WP_002860289.1 or (CJ8421_RS01755 and CJ8421_RS01600)

122. 1-octadec-7-enoyl-sn-glycerol 3-phosphate O-acyltransferase (n-C18:1), EC 2.3.1.51
   1-octadec-11-enoyl-sn-glycerol 3-phosphate + cis-octadec-11-enoyl-[acyl-carrier protein] (n-C18:1) => acyl carrier protein + 1,2-dioctadec-11-enoyl-sn-glycerol 3-phosphate  (cytosol)
   Genes: CJ8421_RS02535 or WP_002859918.1

123. Glycerol-3-Phosphate Dehydrogenase (NAD), EC 1.1.1.94
   Glycerol 3-phosphate + Nicotinamide adenine dinucleotide <=> Dihydroxyacetone phosphate + proton + Nicotinamide adenine dinucleotide - reduced  (cytosol)
   Genes: CJ8421_RS05940 or CJ8421_RS05940

124. Acyl-CoA:glycerone-phosphate O-acyltransferase
   Acyl coenzyme A + Dihydroxyacetone phosphate <=> 1-acylglycerone 3-phosphate(2-) + Coenzyme A + proton  (cytosol)
   Genes: CJ8421_RS08635 or WP_002860142.1

125. glycerol-3-phosphate dehydrogenase (NADP), EC 1.1.1.94
   Glycerol 3-phosphate + Nicotinamide adenine dinucleotide phosphate => Dihydroxyacetone phosphate + proton + Nicotinamide adenine dinucleotide phosphate - reduced  (cytosol)
   Genes: CJ8421_RS05940 or CJ8421_RS05940

126. Phosphatidylcholine:Sterol O-Acyltransferase, EC 2.3.1.43
   cholesterol + Phosphatidylcholine => lysophosphatidylcholine + cholesterol ester  (cytosol)
   Genes: WP_002854666.1 or CJ8421_RS01485

127. Lysolecithin 2,3-acylmutase
   2-Acyl-Sn-Glycero-3-Phosphocholine <=> lysophosphatidylcholine  (cytosol)
   Genes: WP_002860288.1 or CJ8421_RS01765 or CJ8421_RS06980

128. anteisoheptadecanoyl-Diacylglycerol kinase, EC 2.7.1.107
   1,2-Dianteisoheptadecanoyl-sn-glycerol + ATP => ADP + proton + 1,2-dianteisoheptadecanoyl-sn-glycerol 3-phosphate (14-methyl-hexadecanoyl, anteiso-C17)  (cytosol)
   Genes: CJ8421_RS01250 or WP_002859416.1

129. anteisopentadecanoyl-Diacylglycerol kinase, EC 2.7.1.107
   1,2-Dianteisopentadecanoyl-sn-glycerol + ATP => ADP + proton + 1,2-dianteisopentadecanoyl-sn-glycerol 3-phosphate (12-methyl-tetradecanoyl, anteiso-C15)  (cytosol)
   Genes: CJ8421_RS01250 or WP_002859416.1

130. isoheptadecanoyl-Diacylglycerol kinase, EC 2.7.1.107
   1,2-Diisoheptadecanoyl-sn-glycerol + ATP => ADP + proton + 1,2-diisoheptadecanoyl-sn-glycerol 3-phosphate (15-methyl-hexadecanoyl, iso-C17)  (cytosol)
   Genes: CJ8421_RS01250 or WP_002859416.1

131. isohexadecanoyl-Diacylglycerol kinase, EC 2.7.1.107
   1,2-Diisohexadecanoyl-sn-glycerol + ATP => ADP + proton + 1,2-diisohexadecanoyl-sn-glycerol 3-phosphate (14-methyl-pentadecanoyl, iso-C16)  (cytosol)
   Genes: CJ8421_RS01250 or WP_002859416.1

132. isopentadecanoyl-Diacylglycerol kinase, EC 2.7.1.107
   1,2-Diisopentadecanoyl-sn-glycerol + ATP => ADP + proton + 1,2-diisopentadecanoyl-sn-glycerol 3-phosphate (13-methyl-tetradecanoyl, iso-C15)  (cytosol)
   Genes: WP_002859416.1 or CJ8421_RS01250

133. isotetradecanoyl-Diacylglycerol kinase, EC 2.7.1.107
   1,2-Diisotetradecanoyl-sn-glycerol + ATP => ADP + proton + 1,2-diisotetradecanoyl-sn-glycerol 3-phosphate (12-methyl-tridecanoyl, iso-C14)  (cytosol)
   Genes: WP_002859416.1 or CJ8421_RS01250

134. CTP:N-methylethanolamine-phosphate cytidylyltransferase
   N-methylethanolaminium phosphate(1-) + CTP + proton <=> CDP-N-methylethanolamine + Diphosphate  (cytosol)
   Genes: CJ8421_RS07935

135. Phosphoethanolamine Cytidyltransferase, EC 2.7.7.14
   CTP + O-phosphonatoethanaminium(1-) + proton => CDP-ethanolamine(1-) + Diphosphate  (cytosol)
   Genes: CJ8421_RS06965

136. Alkyl Acylglycerol Phosphoethanolamine Transferase
   1-alkyl 2-acylglycerol + CDP-ethanolamine(1-) + proton => 1-alkyl 2-acylglycerol 3-phosphoethanolamine + CMP + Water  (cytosol)
   Genes: WP_002893823.1 or CJ8421_RS02150